645463.57 (emmamglass/PATHGENN): D-Arginine and D-ornithine metabolism
Organism: Clostridioides difficile R20291
4 reactions and 4 genes.
The model file names no subsystems; reactions are grouped by the subsystem or pathway that their identifiers have in BiGG, VMH, KEGG or MetaCyc, so a group may be only a fragment of its pathway.
The model names genes by KEGG entries, such as cdc:CD196_0405. These are probably homologs, not this organism's own genes.

1. Ornithine Racemase (rxn00472_c), EC 5.1.1.10, 5.1.1.12, 5.1.1.9
   Ornithine ⇌ D-Ornithine  (cytosol)
   Genes: cdc:CD196_0405

2. D-Ornithine 4,5-aminomutase (rxn01780_c), EC 5.4.3.5
   D-Ornithine ⇌ 2,4-Diaminopentanoate  (cytosol)
   Genes: cdc:CD196_0402 or cdc:CD196_0403

3. D-Threo-2,4-Diaminopentanoate:Nadp+ Oxidoreductase(Deaminating) (rxn02931_c), EC 1.4.1.12
   H2O + NADP + 2,4-Diaminopentanoate ⇌ 2-Amino-4-oxopentanoate + NADPH + NH3 + H+  (cytosol)
   Genes: cdc:CD196_0399

4. D-threo-2,4-diaminopentanoate:NAD+ oxidoreductase (deaminating) (rxn02930_c), EC 1.4.1.12
   H2O + NAD + 2,4-Diaminopentanoate ⇌ NADH + NH3 + H+ + 2-Amino-4-oxopentanoate  (cytosol)
   Genes: cdc:CD196_0399